HCN detoxification in an organism or community that the file does not name
Subsystem of Model Exported from COBRA Toolbox (emilpaulitz/PCM), a genome-scale metabolic model of an organism or community that the file does not name. It holds 4 reactions.

1. L-asparagine hydro-lyase (3-cyanoalanine-forming) (R01267), EC 3.5.5.4, 4.2.1.65
   H2O, water + 3-Cyano-L-alanine + 0.447002 prot_standard -> L-Asparagine  (chloroplast)
   Note: Evidence and GPR from Uniprot or BRENDA

2. L-cysteine hydrogen-sulfide-lyase (adding HCN) (R03524), EC 4.4.1.9
   Cysteine + Hydrogen cyanide + 0.447002 prot_standard -> H+, proton + 3-Cyano-L-alanine + Hydrosulfide  (chloroplast)
   Note: Evidence and GPR from Uniprot or BRENDA

3. L-cysteine hydrogen-sulfide-lyase (adding HCN) (reversible) (R03524_REV), EC 4.4.1.9
   H+, proton + 3-Cyano-L-alanine + Hydrosulfide + 0.447002 prot_standard -> Cysteine + Hydrogen cyanide  (chloroplast)
   Note: Evidence and GPR from Uniprot or BRENDA

Boundary reactions, chloroplast, leaves the system: Hydrogen cyanide.